Organism: Bos taurus
Category: Metabolite Pathway / Metabolic
Propagated by homology from SMP0042005

## Description
A triglyceride (TG, triacylglycerol, TAG, or triacylglyceride) is an ester derived from glycerol and three fatty acids. Triglycerides are the main constituents of body fat in humans and other animals, as well as vegetable fat. They are also present in the blood to enable the bidirectional transference of adipose fat and blood glucose from the liver, and are a major component of human skin oils (Wikipedia). De novo biosynthesis of triglycerides is also known as the phosphatidic acid pathway, and it is mainly associated with the liver and adipose tissue. All membrane-localized enzymes are coloured dark green in the image. First, dihydroxyacetone phosphate (or glycerone phosphate) from glycolysis is used by the cytosolic enzyme glycerol-3-phosphate dehydrogenase [NAD(+)] to synthesize sn-glycerol 3-phosphate. Second, the mitochondrial outer membrane enzyme glycerol-3-phosphate acyltransferase esterifies an acyl-group to the sn-1 position of sn-glycerol 3-phosphate to form 1-acyl-sn-glycerol 3-phosphate (lysophosphatidic acid or LPA). The next three steps are localized to the endoplasmic reticulum membrane. The enzyme 1-acyl-sn-glycerol-3-phosphate acyltransferase converts LPA into phosphatidic acid (1,2-diacyl-sn-glycerol 3-phosphate) by esterifying an acyl-group to the sn-2 position of the glycerol backbone. Next, magnesium-dependent phosphatidate phosphatase catalyzes the conversion of phosphatidic acid into diacylglycerol. Last, the enzyme diacylglycerol O-acyltransferase synthesizes triacylglycerol from diacylglycerol and a fatty acyl-CoA.

## Proteins
Glycerol-3-phosphate dehydrogenase [NAD(+)], cytoplasmic (GPD1, Q5EA88); Dihydroxyacetone phosphate acyltransferase (GNPAT, A4IF87); Lipin 1 (LPIN1, E1BPE8); Diacylglycerol O-acyltransferase 1 (DGAT1, Q8MK44); 1-acyl-sn-glycerol-3-phosphate acyltransferase alpha (AGPAT1, Q95JH2)

## Metabolites
Anteisopentadecanoyl-CoA; Coenzyme A; DG(i-22:0/a-15:0/0:0); Dihydroxyacetone phosphate; Glycerol 3-phosphate; Hydrogen Ion; Isodocosanoyl-CoA; Isotetradecanoyl-CoA; LPA(i-22:0/0:0); NAD; NADH; PA(i-22:0/a-15:0); Phosphate; TG(i-22:0/a-15:0/i-14:0); Water

## Reactions and transport
1. NADH + Dihydroxyacetone phosphate + Hydrogen Ion => NAD + Glycerol 3-phosphate; catalysed by Glycerol-3-phosphate dehydrogenase [NAD(+)], cytoplasmic (GPD1)
2. Isodocosanoyl-CoA + Glycerol 3-phosphate => Coenzyme A + LPA(i-22:0/0:0); catalysed by Dihydroxyacetone phosphate acyltransferase (GNPAT)
3. Transport: LPA(i-22:0/0:0) [Mitochondrial Outer Membrane] => LPA(i-22:0/0:0) [Endoplasmic Reticulum Membrane]
4. Anteisopentadecanoyl-CoA + LPA(i-22:0/0:0) => Coenzyme A + PA(i-22:0/a-15:0); catalysed by 1-acyl-sn-glycerol-3-phosphate acyltransferase alpha (AGPAT1)
5. Water + PA(i-22:0/a-15:0) => DG(i-22:0/a-15:0/0:0) + Phosphate; catalysed by Lipin 1 (LPIN1)
6. DG(i-22:0/a-15:0/0:0) + Isotetradecanoyl-CoA => Coenzyme A + TG(i-22:0/a-15:0/i-14:0); catalysed by Diacylglycerol O-acyltransferase 1 (DGAT1)

## Linked pathways
Glycolysis via Dihydroxyacetone phosphate

## References
PMID 8944226, PMID 16305752, PMID 11860120, PMID 19393038, PMID 11827942, PMID 12077321

Pathway: De Novo Triacylglycerol Biosynthesis TG(i-22:0/a-15:0/i-14:0) (SMP0111606, PW112649)